AGORA2 Helicobacter pylori NQ4216: Arginine and proline metabolism
Organism: Helicobacter pylori NQ4216
22 reactions and 30 genes.
Reactions are grouped by the subsystem they have in other AGORA2 strains.

- 1-Pyrroline-4-hydroxy-2-carboxylate + H2O + H+ <-> 2,5-Dioxopentanoate + Ammonium in the cytoplasm. 1-Pyrroline-4-hydroxy-2-carboxylate aminohydrolase (decyclizing) (EC 3.5.4.22), encoded by AYS48_RS00370. MetaNetX MNXR93752.
- 5-Deoxyadenosine + H2O -> 5-deoxyribose + Adenine in the cytoplasm. 5-deoxyadenosine nuclosidase, no gene assigned.
- N(2)-acetyl-L-ornithine + Carbamoyl phosphate -> N-Acetyl-L-citrulline + phosphate in the cytoplasm. N-acetylornithine carbamoyltransferase (EC 2.1.3.9), encoded by AYS48_RS02700 or WP_001177245.1. MetaNetX MNXR8742.
- S-Adenosyl-L-methionine + H+ -> S-Adenosylmethioninamine + CO2 in the cytoplasm. Adenosylmethionine Decarboxylase (EC 4.1.1.50), no gene assigned. Rhea 15984; KEGG R00178; MetaNetX MNXR95455.
- 4-Guanidinobutanamide + H2O -> 4-Guanidinobutanoate + Ammonium in the cytoplasm. amidase (EC 3.5.1.4), encoded by AYS48_RS02395. MetaNetX MNXR81677.
- 4-Aminobutanoate + L-arginine <-> 4-Guanidinobutanoate + Ornithine in the cytoplasm. L-Arginine:glycine amidinotransferase, encoded by AYS48_RS00325 or WP_001155110.1.
- 2-Oxoglutarate + Ornithine -> L-Glutamate 5-semialdehyde + L-glutamate in the cytoplasm. ornithine transaminase (EC 2.6.1.13), no gene assigned. MetaNetX MNXR32050.
- H2O + 2-Phenylacetamide -> Ammonium + phenylacetate in the cytoplasm. amidase (EC 3.5.1.4), encoded by AYS48_RS02395. MetaNetX MNXR81678.
- Acetamide + H2O -> Acetate + Ammonium in the cytoplasm. amidase (EC 3.5.1.4), encoded by AYS48_RS02395. MetaNetX MNXR81680.
- Acrylamide + H2O -> acrylate + Ammonium in the cytoplasm. amidase (EC 3.5.1.4), encoded by AYS48_RS02395. MetaNetX MNXR81681.
- L-arginine + H+ -> agmatinium(2+) + CO2 in the cytoplasm. arginine decarboxylase (EC 4.1.1.19), encoded by AYS48_RS03575 or WP_001158586.1. MetaNetX MNXR778.
- agmatinium(2+) + H2O -> N-Carbamoylputrescine + Ammonium in the cytoplasm. Agmantine deiminase (EC 3.5.3.12), encoded by WP_000827213.1 or AYS48_RS01165. MetaNetX MNXR81576.
- creatinine + H2O + H+ <-> N-Methylhydantoin + Ammonium in the cytoplasm. Creatinine iminohydrolase, encoded by WP_000825063.1 or AYS48_RS05495 or AYS48_RS05485.
- 2-Oxoglutarate + erythro-4-hydroxy-L-glutamate(1-) -> 4-hydroxy-2-oxoglutarate(2-) + L-glutamate in the cytoplasm. L-Erythro-4-Hydroxyglutamate:2-Oxoglutarate Aminotransferase (EC 2.6.1.1), encoded by AYS48_RS04855 or WP_000967297.1. MetaNetX MNXR33771.
- 4-hydroxy-2-oxoglutarate(2-) <-> glyoxylate + Pyruvate in the cytoplasm. 2-dehydro-3-deoxy-phosphogluconate aldolase (EC 4.1.2.14), encoded by (AYS48_RS03225 and AYS48_RS03225) or AYS48_RS03225. MetaNetX MNXR1487.
- ATP + Reduced glutathione + Spermidine -> ADP + Glutathionylspermidine + H+ + phosphate in the cytoplasm. Glutathionylspermidine synthetase (EC 6.3.1.8), encoded by WP_001197167.1. MetaNetX MNXR2823.
- 5-Methylthioadenosine + H2O -> 5-Methylthio-D-ribose + Adenine in the cytoplasm. methylthioadenosine nucleosidase (EC 3.2.2.16), no gene assigned. MetaNetX MNXR3638.
- NADP+ + L-proline <-> 1-Pyrroline-5-carboxylate + 2 H+ + NADPH in the cytoplasm. L-ProlineNADP+ 5-oxidoreductase (EC 1.5.1.2), encoded by AYS48_RS06650 or WP_000404556.1. MetaNetX MNXR7299.
- NAD+ + L-proline -> 1-Pyrroline-5-carboxylate + 2 H+ + NADH in the cytoplasm. L-ProlineNAD+ 5-Oxidoreductase (EC 1.5.1.2, 1.5.99.8), encoded by WP_000404556.1 or AYS48_RS06650. Rhea 14108; KEGG R01248; MetaNetX MNXR102303.
- FAD + L-proline -> 1-Pyrroline-5-carboxylate + FADH2 + H+ in the cytoplasm. Proline Dehydrogenase (EC 1.5.-.-, 1.5.99.8), encoded by AYS48_RS01200. KEGG R10507; MetaNetX MNXR103187.
- trans-4-hydroxy-L-proline + FAD <-> L-1-Pyrroline-3-hydroxy-5-carboxylate + FADH2 + H+ in the cytoplasm. Proline dehydrogenase (trans-4-Hydroxy-L-proline) (EC 1.5.99.8), encoded by AYS48_RS01200. MetaNetX MNXR85051.
- H2O + 2 H+ + Urea -> CO2 + 2 Ammonium in the cytoplasm. urease (EC 3.5.1.5), encoded by (AYS48_RS01280 and AYS48_RS01285 and AYS48_RS01285) or ((AYS48_RS01260 or WP_000238762.1) and (AYS48_RS01265 or WP_000357441.1) and AYS48_RS01255 and (WP_000583060.1 or AYS48_RS01270)) or AYS48_RS05270. MetaNetX MNXR84402.